A KEGG organism pathway
Organism: Caldinitratiruptor microaerophilus (Prokaryotes > Bacteria > Clostridia > Caldinitratiruptor)
Genes are placed on KEGG's reference pathway by orthology. The organism may not use every step.

## Reaction sequence 1
1) Acetyl-[acyl-carrier protein] + Malonyl-[acyl-carrier protein] => Acetoacetyl-[acp]. Acetyl-[acyl-carrier protein] + Malonyl-[acyl-carrier protein] <=> Acetoacetyl-[acp] + CO2 + Acyl-carrier protein (R04355, EC 2.3.1.179). Catalysed by 3-oxoacyl-[acyl-carrier-protein] synthase II: caldi_17000.
2) Acetoacetyl-[acp] => (3R)-3-Hydroxybutanoyl-[acyl-carrier protein]. (3R)-3-Hydroxybutanoyl-[acyl-carrier protein] + NADP+ <=> Acetoacetyl-[acp] + NADPH + H+ (R04533, EC 1.1.1.100). Catalysed by 3-oxoacyl-[acyl-carrier protein] reductase: caldi_00790, fabG_1 (caldi_06650), caldi_07610, fabG_2 (caldi_12010), caldi_12220, caldi_13030, caldi_17020, caldi_20410.
3) (3R)-3-Hydroxybutanoyl-[acyl-carrier protein] => But-2-enoyl-[acyl-carrier protein]. (3R)-3-Hydroxybutanoyl-[acyl-carrier protein] <=> But-2-enoyl-[acyl-carrier protein] + H2O (R04428, EC 4.2.1.59). Catalysed by 3-hydroxyacyl-[acyl-carrier-protein] dehydratase: fabZ (caldi_28400).
4) But-2-enoyl-[acyl-carrier protein] => Butyryl-[acp]. Butyryl-[acp] + NAD+ <=> But-2-enoyl-[acyl-carrier protein] + NADH + H+ (R04429, EC 1.3.1.9). Catalysed by enoyl-[acyl-carrier protein] reductase I: caldi_35410. Alternatively: Butyryl-[acp] + NADP+ <=> But-2-enoyl-[acyl-carrier protein] + NADPH + H+ (R04430, EC 1.3.1.10). Catalysed by enoyl-[acyl-carrier protein] reductase I: caldi_35410.
5) Butyryl-[acp] + Malonyl-[acyl-carrier protein] => 3-Oxohexanoyl-[acp]. Butyryl-[acp] + Malonyl-[acyl-carrier protein] <=> 3-Oxohexanoyl-[acp] + CO2 + Acyl-carrier protein (R04952, EC 2.3.1.179). Catalysed by 3-oxoacyl-[acyl-carrier-protein] synthase II: caldi_17000.
6) 3-Oxohexanoyl-[acp] => (3R)-3-Hydroxyhexanoyl-[acyl-carrier protein]. (3R)-3-Hydroxyhexanoyl-[acyl-carrier protein] + NADP+ <=> 3-Oxohexanoyl-[acp] + NADPH + H+ (R04953, EC 1.1.1.100). Catalysed by 3-oxoacyl-[acyl-carrier protein] reductase: caldi_00790, fabG_1, caldi_07610, fabG_2, caldi_12220, caldi_13030, caldi_17020, caldi_20410.
7) (3R)-3-Hydroxyhexanoyl-[acyl-carrier protein] => trans-Hex-2-enoyl-[acp]. (3R)-3-Hydroxyhexanoyl-[acyl-carrier protein] <=> trans-Hex-2-enoyl-[acp] + H2O (R04954, EC 4.2.1.59). Catalysed by 3-hydroxyacyl-[acyl-carrier-protein] dehydratase: fabZ.
8) trans-Hex-2-enoyl-[acp] => Hexanoyl-[acp]. Hexanoyl-[acp] + NAD+ <=> trans-Hex-2-enoyl-[acp] + NADH + H+ (R04955, EC 1.3.1.9). Catalysed by enoyl-[acyl-carrier protein] reductase I: caldi_35410. Alternatively: Hexanoyl-[acp] + NADP+ <=> trans-Hex-2-enoyl-[acp] + NADPH + H+ (R04956, EC 1.3.1.10). Catalysed by enoyl-[acyl-carrier protein] reductase I: caldi_35410.
9) Hexanoyl-[acp] + Malonyl-[acyl-carrier protein] => 3-Oxooctanoyl-[acp]. Hexanoyl-[acp] + Malonyl-[acyl-carrier protein] <=> 3-Oxooctanoyl-[acp] + CO2 + Acyl-carrier protein (R04957, EC 2.3.1.179). Catalysed by 3-oxoacyl-[acyl-carrier-protein] synthase II: caldi_17000.
10) 3-Oxooctanoyl-[acp] => (3R)-3-Hydroxyoctanoyl-[acyl-carrier protein]. (3R)-3-Hydroxyoctanoyl-[acyl-carrier protein] + NADP+ <=> 3-Oxooctanoyl-[acp] + NADPH + H+ (R04536, EC 1.1.1.100). Catalysed by 3-oxoacyl-[acyl-carrier protein] reductase: caldi_00790, fabG_1, caldi_07610, fabG_2, caldi_12220, caldi_13030, caldi_17020, caldi_20410.
11) (3R)-3-Hydroxyoctanoyl-[acyl-carrier protein] => trans-Oct-2-enoyl-[acp]. (3R)-3-Hydroxyoctanoyl-[acyl-carrier protein] <=> trans-Oct-2-enoyl-[acp] + H2O (R04537, EC 4.2.1.59). Catalysed by 3-hydroxyacyl-[acyl-carrier-protein] dehydratase: fabZ.
12) trans-Oct-2-enoyl-[acp] => Octanoyl-[acp]. Octanoyl-[acp] + NAD+ <=> trans-Oct-2-enoyl-[acp] + NADH + H+ (R04958, EC 1.3.1.9). Catalysed by enoyl-[acyl-carrier protein] reductase I: caldi_35410. Alternatively: Octanoyl-[acp] + NADP+ <=> trans-Oct-2-enoyl-[acp] + NADPH + H+ (R04959, EC 1.3.1.10). Catalysed by enoyl-[acyl-carrier protein] reductase I: caldi_35410.
13) Octanoyl-[acp] + Malonyl-[acyl-carrier protein] => 3-Oxodecanoyl-[acp]. Octanoyl-[acp] + Malonyl-[acyl-carrier protein] <=> 3-Oxodecanoyl-[acp] + CO2 + Acyl-carrier protein (R04960, EC 2.3.1.179). Catalysed by 3-oxoacyl-[acyl-carrier-protein] synthase II: caldi_17000.
14) 3-Oxodecanoyl-[acp] => (3R)-3-Hydroxydecanoyl-[acyl-carrier protein]. (3R)-3-Hydroxydecanoyl-[acyl-carrier protein] + NADP+ <=> 3-Oxodecanoyl-[acp] + NADPH (R04534, EC 1.1.1.100). Catalysed by 3-oxoacyl-[acyl-carrier protein] reductase: caldi_00790, fabG_1, caldi_07610, fabG_2, caldi_12220, caldi_13030, caldi_17020, caldi_20410.
15) (3R)-3-Hydroxydecanoyl-[acyl-carrier protein] => trans-Dec-2-enoyl-[acp]. (3R)-3-Hydroxydecanoyl-[acyl-carrier protein] <=> trans-Dec-2-enoyl-[acp] + H2O (R04535, EC 4.2.1.59). Catalysed by 3-hydroxyacyl-[acyl-carrier-protein] dehydratase: fabZ.
16) trans-Dec-2-enoyl-[acp] => Decanoyl-[acp]. Decanoyl-[acp] + NAD+ <=> trans-Dec-2-enoyl-[acp] + NADH + H+ (R04961, EC 1.3.1.9). Catalysed by enoyl-[acyl-carrier protein] reductase I: caldi_35410. Alternatively: Decanoyl-[acp] + NADP+ <=> trans-Dec-2-enoyl-[acp] + NADPH + H+ (R04962, EC 1.3.1.10). Catalysed by enoyl-[acyl-carrier protein] reductase I: caldi_35410.
17) Decanoyl-[acp] + Malonyl-[acyl-carrier protein] => 3-Oxododecanoyl-[acp]. Decanoyl-[acp] + Malonyl-[acyl-carrier protein] <=> 3-Oxododecanoyl-[acp] + CO2 + Acyl-carrier protein (R04963, EC 2.3.1.179). Catalysed by 3-oxoacyl-[acyl-carrier-protein] synthase II: caldi_17000.
18) 3-Oxododecanoyl-[acp] => (3R)-3-Hydroxydodecanoyl-[acyl-carrier protein]. (3R)-3-Hydroxydodecanoyl-[acyl-carrier protein] + NADP+ <=> 3-Oxododecanoyl-[acp] + NADPH + H+ (R04964, EC 1.1.1.100). Catalysed by 3-oxoacyl-[acyl-carrier protein] reductase: caldi_00790, fabG_1, caldi_07610, fabG_2, caldi_12220, caldi_13030, caldi_17020, caldi_20410.
19) (3R)-3-Hydroxydodecanoyl-[acyl-carrier protein] => trans-Dodec-2-enoyl-[acp]. (3R)-3-Hydroxydodecanoyl-[acyl-carrier protein] <=> trans-Dodec-2-enoyl-[acp] + H2O (R04965, EC 4.2.1.59). Catalysed by 3-hydroxyacyl-[acyl-carrier-protein] dehydratase: fabZ.
20) trans-Dodec-2-enoyl-[acp] => Dodecanoyl-[acyl-carrier protein]. Dodecanoyl-[acyl-carrier protein] + NAD+ <=> trans-Dodec-2-enoyl-[acp] + NADH + H+ (R04724, EC 1.3.1.9). Catalysed by enoyl-[acyl-carrier protein] reductase I: caldi_35410. Alternatively: Dodecanoyl-[acyl-carrier protein] + NADP+ <=> trans-Dodec-2-enoyl-[acp] + NADPH + H+ (R04725, EC 1.3.1.10). Catalysed by enoyl-[acyl-carrier protein] reductase I: caldi_35410.
21) Dodecanoyl-[acyl-carrier protein] + Malonyl-[acyl-carrier protein] => 3-Oxotetradecanoyl-[acp]. Dodecanoyl-[acyl-carrier protein] + Malonyl-[acyl-carrier protein] <=> 3-Oxotetradecanoyl-[acp] + CO2 + Acyl-carrier protein (R04726, EC 2.3.1.179). Catalysed by 3-oxoacyl-[acyl-carrier-protein] synthase II: caldi_17000.
22) 3-Oxotetradecanoyl-[acp] => (3R)-3-Hydroxytetradecanoyl-[acyl-carrier protein]. (3R)-3-Hydroxytetradecanoyl-[acyl-carrier protein] + NADP+ <=> 3-Oxotetradecanoyl-[acp] + NADPH + H+ (R04566, EC 1.1.1.100). Catalysed by 3-oxoacyl-[acyl-carrier protein] reductase: caldi_00790, fabG_1, caldi_07610, fabG_2, caldi_12220, caldi_13030, caldi_17020, caldi_20410.
23) (3R)-3-Hydroxytetradecanoyl-[acyl-carrier protein] => trans-Tetradec-2-enoyl-[acp]. (3R)-3-Hydroxytetradecanoyl-[acyl-carrier protein] <=> trans-Tetradec-2-enoyl-[acp] + H2O (R04568, EC 4.2.1.59). Catalysed by 3-hydroxyacyl-[acyl-carrier-protein] dehydratase: fabZ.
24) trans-Tetradec-2-enoyl-[acp] => Tetradecanoyl-[acp]. Tetradecanoyl-[acp] + NAD+ <=> trans-Tetradec-2-enoyl-[acp] + NADH + H+ (R04966, EC 1.3.1.9). Catalysed by enoyl-[acyl-carrier protein] reductase I: caldi_35410. Alternatively: Tetradecanoyl-[acp] + NADP+ <=> trans-Tetradec-2-enoyl-[acp] + NADPH + H+ (R04967, EC 1.3.1.10). Catalysed by enoyl-[acyl-carrier protein] reductase I: caldi_35410.
25) Tetradecanoyl-[acp] + Malonyl-[acyl-carrier protein] => 3-Oxohexadecanoyl-[acp]. Tetradecanoyl-[acp] + Malonyl-[acyl-carrier protein] <=> 3-Oxohexadecanoyl-[acp] + CO2 + Acyl-carrier protein (R04968, EC 2.3.1.179). Catalysed by 3-oxoacyl-[acyl-carrier-protein] synthase II: caldi_17000.
26) 3-Oxohexadecanoyl-[acp] => (3R)-3-Hydroxypalmitoyl-[acyl-carrier protein]. (3R)-3-Hydroxypalmitoyl-[acyl-carrier protein] + NADP+ <=> 3-Oxohexadecanoyl-[acp] + NADPH + H+ (R04543, EC 1.1.1.100). Catalysed by 3-oxoacyl-[acyl-carrier protein] reductase: caldi_00790, fabG_1, caldi_07610, fabG_2, caldi_12220, caldi_13030, caldi_17020, caldi_20410.
27) (3R)-3-Hydroxypalmitoyl-[acyl-carrier protein] => trans-Hexadec-2-enoyl-[acp]. (3R)-3-Hydroxypalmitoyl-[acyl-carrier protein] <=> trans-Hexadec-2-enoyl-[acp] + H2O (R04544, EC 4.2.1.59). Catalysed by 3-hydroxyacyl-[acyl-carrier-protein] dehydratase: fabZ.
28) trans-Hexadec-2-enoyl-[acp] => Hexadecanoyl-[acp]. Hexadecanoyl-[acp] + NAD+ <=> trans-Hexadec-2-enoyl-[acp] + NADH + H+ (R04969, EC 1.3.1.9). Catalysed by enoyl-[acyl-carrier protein] reductase I: caldi_35410. Alternatively: Hexadecanoyl-[acp] + NADP+ <=> trans-Hexadec-2-enoyl-[acp] + NADPH + H+ (R04970, EC 1.3.1.10). Catalysed by enoyl-[acyl-carrier protein] reductase I: caldi_35410.

## Reaction sequence 2 (genes listed for only part of it)
1) Palmitoyl-CoA => trans-Hexadec-2-enoyl-CoA. Palmitoyl-CoA + FAD <=> trans-Hexadec-2-enoyl-CoA + FADH2 (R01279, EC 1.3.8.7). Catalysed by acyl-CoA dehydrogenase: caldi_00700.
2) trans-Hexadec-2-enoyl-CoA <=> (S)-3-Hydroxyhexadecanoyl-CoA. Reaction R04738. No gene is listed for this step.
3) (S)-3-Hydroxyhexadecanoyl-CoA <=> 3-Oxopalmitoyl-CoA. (S)-3-Hydroxyhexadecanoyl-CoA + NAD+ <=> 3-Oxopalmitoyl-CoA + NADH + H+ (R04737, EC 1.1.1.35). Catalysed by 3-hydroxyacyl-CoA dehydrogenase: caldi_00330.
4) 3-Oxopalmitoyl-CoA <=> Tetradecanoyl-CoA + Acetyl-CoA. Tetradecanoyl-CoA + Acetyl-CoA <=> CoA + 3-Oxopalmitoyl-CoA (R03991, EC 2.3.1.16). Catalysed by acetyl-CoA acyltransferase: caldi_00340.
5) Tetradecanoyl-CoA => trans-Tetradec-2-enoyl-CoA. Tetradecanoyl-CoA + FAD <=> trans-Tetradec-2-enoyl-CoA + FADH2 (R03990, EC 1.3.8.7). Catalysed by acyl-CoA dehydrogenase: caldi_00700.
6) trans-Tetradec-2-enoyl-CoA <=> (S)-3-Hydroxytetradecanoyl-CoA. Reaction R04740. No gene is listed for this step.
7) (S)-3-Hydroxytetradecanoyl-CoA <=> 3-Oxotetradecanoyl-CoA. (S)-3-Hydroxytetradecanoyl-CoA + NAD+ <=> 3-Oxotetradecanoyl-CoA + NADH (R04739, EC 1.1.1.35). Catalysed by 3-hydroxyacyl-CoA dehydrogenase: caldi_00330.
8) 3-Oxotetradecanoyl-CoA <=> Lauroyl-CoA + Acetyl-CoA. Lauroyl-CoA + Acetyl-CoA <=> CoA + 3-Oxotetradecanoyl-CoA (R03858, EC 2.3.1.16). Catalysed by acetyl-CoA acyltransferase: caldi_00340.
9) Lauroyl-CoA => 2-trans-Dodecenoyl-CoA. Lauroyl-CoA + FAD <=> 2-trans-Dodecenoyl-CoA + FADH2 (R03857, EC 1.3.8.7). Catalysed by acyl-CoA dehydrogenase: caldi_00700.
10) 2-trans-Dodecenoyl-CoA <=> (S)-3-Hydroxydodecanoyl-CoA. Reaction R04170. No gene is listed for this step.
11) (S)-3-Hydroxydodecanoyl-CoA <=> 3-Oxododecanoyl-CoA. (S)-3-Hydroxydodecanoyl-CoA + NAD+ <=> 3-Oxododecanoyl-CoA + NADH + H+ (R04741, EC 1.1.1.35). Catalysed by 3-hydroxyacyl-CoA dehydrogenase: caldi_00330.
12) 3-Oxododecanoyl-CoA <=> Decanoyl-CoA + Acetyl-CoA. Decanoyl-CoA + Acetyl-CoA <=> CoA + 3-Oxododecanoyl-CoA (R04742, EC 2.3.1.16). Catalysed by acetyl-CoA acyltransferase: caldi_00340.
13) Decanoyl-CoA => trans-Dec-2-enoyl-CoA. Decanoyl-CoA + FAD <=> trans-Dec-2-enoyl-CoA + FADH2 (R04754, EC 1.3.8.7). Catalysed by acyl-CoA dehydrogenase: caldi_00700.
14) trans-Dec-2-enoyl-CoA <=> (S)-Hydroxydecanoyl-CoA. Reaction R04744. No gene is listed for this step.
15) (S)-Hydroxydecanoyl-CoA <=> 3-Oxodecanoyl-CoA. (S)-Hydroxydecanoyl-CoA + NAD+ <=> 3-Oxodecanoyl-CoA + NADH + H+ (R04743, EC 1.1.1.35). Catalysed by 3-hydroxyacyl-CoA dehydrogenase: caldi_00330.
16) 3-Oxodecanoyl-CoA <=> Octanoyl-CoA + Acetyl-CoA. Octanoyl-CoA + Acetyl-CoA <=> CoA + 3-Oxodecanoyl-CoA (R03778, EC 2.3.1.16). Catalysed by acetyl-CoA acyltransferase: caldi_00340.
17) Octanoyl-CoA => trans-Oct-2-enoyl-CoA. Octanoyl-CoA + FAD <=> trans-Oct-2-enoyl-CoA + FADH2 (R03777, EC 1.3.8.7). Catalysed by acyl-CoA dehydrogenase: caldi_00700.
18) trans-Oct-2-enoyl-CoA <=> (S)-3-Hydroxyoctanoyl-CoA. Reaction R04746. No gene is listed for this step.
19) (S)-3-Hydroxyoctanoyl-CoA <=> 3-Oxooctanoyl-CoA. (S)-3-Hydroxyoctanoyl-CoA + NAD+ <=> 3-Oxooctanoyl-CoA + NADH + H+ (R04745, EC 1.1.1.35). Catalysed by 3-hydroxyacyl-CoA dehydrogenase: caldi_00330.
20) 3-Oxooctanoyl-CoA <=> Hexanoyl-CoA + Acetyl-CoA. Hexanoyl-CoA + Acetyl-CoA <=> CoA + 3-Oxooctanoyl-CoA (R04747, EC 2.3.1.16). Catalysed by acetyl-CoA acyltransferase: caldi_00340.
21) Hexanoyl-CoA => trans-Hex-2-enoyl-CoA. Hexanoyl-CoA + FAD <=> trans-Hex-2-enoyl-CoA + FADH2 (R04751, EC 1.3.8.1, 1.3.8.7). Catalysed by butyryl-CoA dehydrogenase: caldi_03350; acyl-CoA dehydrogenase: caldi_00700.
22) trans-Hex-2-enoyl-CoA <=> (S)-Hydroxyhexanoyl-CoA. Reaction R04749. No gene is listed for this step.
23) (S)-Hydroxyhexanoyl-CoA <=> 3-Oxohexanoyl-CoA. (S)-Hydroxyhexanoyl-CoA + NAD+ <=> 3-Oxohexanoyl-CoA + NADH + H+ (R04748, EC 1.1.1.35). Catalysed by 3-hydroxyacyl-CoA dehydrogenase: caldi_00330.
24) 3-Oxohexanoyl-CoA <=> Butanoyl-CoA + Acetyl-CoA. Acetyl-CoA + Butanoyl-CoA <=> CoA + 3-Oxohexanoyl-CoA (R01177, EC 2.3.1.16, 2.3.1.9). Catalysed by acetyl-CoA C-acetyltransferase: caldi_00800, caldi_06620, caldi_08900, thlA (caldi_09220), caldi_11150, caldi_14480, mmgA (caldi_24270); acetyl-CoA acyltransferase: caldi_00340.
25) Butanoyl-CoA <=> Crotonoyl-CoA. Butanoyl-CoA + FAD <=> FADH2 + Crotonoyl-CoA (R01175, EC 1.3.8.1, 1.3.8.7). Catalysed by butyryl-CoA dehydrogenase: caldi_03350; acyl-CoA dehydrogenase: caldi_00700.
26) Crotonoyl-CoA <=> (S)-3-Hydroxybutanoyl-CoA. Reaction R03026. No gene is listed for this step.
27) (S)-3-Hydroxybutanoyl-CoA <=> Acetoacetyl-CoA. (S)-3-Hydroxybutanoyl-CoA + NAD+ <=> Acetoacetyl-CoA + NADH + H+ (R01975, EC 1.1.1.35). Catalysed by 3-hydroxyacyl-CoA dehydrogenase: caldi_00330.
28) Acetoacetyl-CoA <=> Acetyl-CoA. 2 Acetyl-CoA <=> CoA + Acetoacetyl-CoA (R00238, EC 2.3.1.16, 2.3.1.9). Catalysed by acetyl-CoA C-acetyltransferase: caldi_00800, caldi_06620, caldi_08900, thlA, caldi_11150, caldi_14480, mmgA; acetyl-CoA acyltransferase: caldi_00340.

## Reaction sequence 3 (genes listed for only part of it)
1) Acetyl-CoA => Malonyl-CoA. ATP + Acetyl-CoA + HCO3- <=> ADP + Orthophosphate + Malonyl-CoA (R00742, EC 6.4.1.2). Catalysed by acetyl-CoA carboxylase, biotin carboxylase subunit: caldi_18630; acetyl-CoA carboxylase biotin carboxyl carrier protein: caldi_05300, accB (caldi_09150).
2) Malonyl-CoA => Malonyl-[acyl-carrier protein]. Malonyl-CoA + Acyl-carrier protein <=> CoA + Malonyl-[acyl-carrier protein] (R01626, EC 2.3.1.39). Catalysed by [acyl-carrier-protein] S-malonyltransferase: fabD (caldi_17030).
3) From the substrate of step 1: Acetyl-CoA => Acetyl-[acyl-carrier protein]. Reaction R01624. No gene is listed for this step.
4) Acetyl-[acyl-carrier protein] + Malonyl-[acyl-carrier protein] => Acetoacetyl-[acp]. Reaction R04355 (caldi_17000), as in step 1 of reaction sequence 1.
* Alternative to steps 3-4: Acetyl-CoA + Malonyl-[acyl-carrier protein] => Acetoacetyl-[acp]. Acetyl-CoA + Malonyl-[acyl-carrier protein] <=> Acetoacetyl-[acp] + CoA + CO2 (R10707, EC 2.3.1.180). Catalysed by 3-oxoacyl-[acyl-carrier-protein] synthase III: caldi_17050.

## Further reactions
* Hexadecanoic acid => Palmitoyl-CoA. ATP + Hexadecanoic acid + CoA <=> AMP + Palmitoyl-CoA + Diphosphate (R01280, EC 6.2.1.3). Catalysed by long-chain-fatty-acid---CoA ligase: caldi_00830, caldi_18170, caldi_25280.
* Hexadecanoyl-[acp] => 3-Oxostearoyl-[acp]. Hexadecanoyl-[acp] + Malonyl-[acyl-carrier protein] <=> 3-Oxostearoyl-[acp] + Acyl-carrier protein + CO2 (R07762, EC 2.3.1.179). Catalysed by 3-oxoacyl-[acyl-carrier-protein] synthase II: caldi_17000.
* 3-Oxostearoyl-[acp] => (3R)-3-Hydroxyoctadecanoyl-[acyl-carrier protein]. 3-Oxostearoyl-[acp] + NADPH + H+ <=> (3R)-3-Hydroxyoctadecanoyl-[acyl-carrier protein] + NADP+ (R07763, EC 1.1.1.100). Catalysed by 3-oxoacyl-[acyl-carrier protein] reductase: caldi_00790, fabG_1, caldi_07610, fabG_2, caldi_12220, caldi_13030, caldi_17020, caldi_20410.
* (3R)-3-Hydroxyoctadecanoyl-[acyl-carrier protein] => (2E)-Octadecenoyl-[acp]. (3R)-3-Hydroxyoctadecanoyl-[acyl-carrier protein] <=> (2E)-Octadecenoyl-[acp] + H2O (R07764, EC 2.3.1.-, 4.2.1.-). Catalysed by 3-hydroxyacyl-[acyl-carrier-protein] dehydratase: fabZ.
* (2E)-Octadecenoyl-[acp] => Octadecanoyl-[acyl-carrier protein]. (2E)-Octadecenoyl-[acp] + NADH + H+ <=> Octadecanoyl-[acyl-carrier protein] + NAD+ (R07765, EC 1.3.1.9). Catalysed by enoyl-[acyl-carrier protein] reductase I: caldi_35410.

The pathway described above: Fatty acid metabolism - Caldinitratiruptor microaerophilus
KEGG pathway cmic01212
Class: Pathway map

## Modules complete in this genome
* beta-Oxidation, acyl-CoA synthesis (M00086)
* Fatty acid biosynthesis, elongation (M00083)
